One subsystem of Generated by homology with MetaCyc database (JunGeng/Microbiota-D3), a genome-scale metabolic model of Pseudocoprococcus catus: 5 reactions and 9 genes.

1. acetate kinase, EC 2.7.2.1
   acetate + ATP <-> acetyl phosphate + ADP  (system)
   Genes: WP_015513430.1

2. phosphate acetyltransferase;phosphotransacetylase, EC 2.3.1.8
   acetyl-CoA + phosphate <-> acetyl phosphate + CoA  (system)
   Genes: WP_117527383.1 or WP_117528277.1 or WP_117528889.1

3. butyryl-CoA dehydrogenase;butanoyl-CoA dehydrogenase, EC 1.3.8.1
   butanoyl-CoA + ETF-Oxidized + H+ <-> crotonyl-CoA + ETF-Reduced  (system)
   Genes: WP_117528948.1
   Evidence: PMID 13130521, 13319294, 13130522, 7601336

4. crotonyl-CoA hydratase;(S)-3-hydroxybutanoyl-CoA hydratase;crotonase;(S)-3-hydroxybutanoyl-CoA hydro-lyase (crotonoyl-CoA-forming);3-hydroxybutyryl-CoA dehydratase, EC 4.2.1.150
   (S)-3-hydroxybutanoyl-CoA <-> crotonyl-CoA + H2O  (system)
   Genes: WP_015512657.1 or WP_117526508.1 or WP_117527586.1

5. acetate CoA-transferase, EC 2.8.3.1, 2.8.3.8
   acetate + butanoyl-CoA <-> acetyl-CoA + butanoate  (system)
   Genes: WP_117528707.1

Genes: WP_015513430.1, WP_117528948.1, WP_015512657.1, WP_117526508.1, WP_117527586.1, WP_117528707.1, WP_117527383.1, WP_117528277.1, WP_117528889.1

Subsystem: gallate degradation III (anaerobic)